consensus_com (YunliEricHsieh/IMIC): Reactions with no subsystem (part 127 of 162)
Organism: an organism or community that the file does not name
46886 reactions and 11786 genes.

35839. MNXR188458_c11
   MNXM8 + MNXM1102150 → MNXM10 + MNXM511  (cytosol_11)
   Genes: HRD57_05495

35840. MNXR152952_c11
   2 MNXM1 + MNXM10 + MNXM144 → H2O + MNXM8 + MNXM736082  (cytosol_11)
   Genes: HRD57_09705

35841. MNXR152952_c11_r
   H2O + MNXM8 + MNXM736082 → 2 MNXM1 + MNXM10 + MNXM144  (cytosol_11)
   Genes: HRD57_09705

35842. MNXR100682_c11
   MNXM1 + MNXM10 + MNXM475 → MNXM8 + MNXM732052  (cytosol_11)
   Genes: HRD57_08320

35843. MNXR100329_c11
   MNXM3 + MNXM732052 → MNXM1 + MNXM40333 + MNXM275  (cytosol_11)
   Genes: HRD57_04580

35844. MNXR145141_c11
   H2O + MNXM1 + MNXM733114 → MNXM729302 + MNXM174  (cytosol_11)
   Genes: HRD57_10980

35845. MNXR146739_c11
   H2O + MNXM8 + MNXM174 → MNXM1 + MNXM10 + MNXM1105965  (cytosol_11)
   Genes: HRD57_02085 or HRD57_02195

35846. MNXR107871_c11
   MNXM1 + MNXM10 + MNXM1103496 → MNXM8 + MNXM716  (cytosol_11)
   Genes: HRD57_09705

35847. MNXR96327_c11
   MNXM8 + MNXM2757 → MNXM1 + MNXM10 + MNXM664  (cytosol_11)
   Genes: HRD57_11890

35848. MNXR152340_c11
   MNXM1 + MNXM10 + MNXM731472 → MNXM8 + MNXM1107410  (cytosol_11)
   Genes: HRD57_04570

35849. MNXR155356_c11
   MNXM8 + MNXM1105737 → MNXM1 + MNXM10 + MNXM1092867  (cytosol_11)

35850. MNXR134417_c11
   MNXM1 + MNXM10 + MNXM1137652 → H2O + MNXM8 + MNXM480  (cytosol_11)
   Genes: HRD57_07310

35851. MNXR155802_c11
   MNXM8 + MNXM552 + MNXM811 → MNXM11 + MNXM10 + MNXM13 + MNXM2178  (cytosol_11)
   Genes: HRD57_12855

35852. MNXR95015_c11
   2 MNXM1 + MNXM10 + MNXM733010 → H2O + MNXM8 + MNXM2687  (cytosol_11)
   Genes: HRD57_09705

35853. MNXR95015_c11_r
   H2O + MNXM8 + MNXM2687 → 2 MNXM1 + MNXM10 + MNXM733010  (cytosol_11)
   Genes: HRD57_09705

35854. MNXR148726_c11
   MNXM1 + MNXM10 + MNXM728706 → MNXM8 + MNXM728734  (cytosol_11)
   Genes: HRD57_08280 or HRD57_05460

35855. MNXR149053_c11
   MNXM1 + MNXM728734 + MNXM731940 → MNXM13 + MNXM728607 + MNXM740696  (cytosol_11)
   Genes: HRD57_08280 or HRD57_08295

35856. MNXR152676_c11_r
   MNXM1 + MNXM738702 + MNXM728607 → MNXM5 + MNXM733050  (cytosol_11)
   Genes: HRD57_08280

35857. MNXR101798_c11
   H2O + MNXM5 → MNXM9 + MNXM8  (cytosol_11)
   Genes: HRD57_06195

35858. MNXR97816_c11
   MNXM8 + MNXM506 → MNXM1 + MNXM10 + MNXM158  (cytosol_11)

35859. MNXR149084_c11
   MNXM1 + MNXM10 + MNXM728724 → MNXM8 + MNXM728548  (cytosol_11)
   Genes: HRD57_08280 or HRD57_05460

35860. MNXR149091_c11
   MNXM1 + MNXM728548 + MNXM731940 → MNXM13 + MNXM728603 + MNXM740696  (cytosol_11)
   Genes: HRD57_08280 or HRD57_08295

35861. MNXR152666_c11_r
   MNXM1 + MNXM738702 + MNXM728603 → MNXM5 + MNXM733097  (cytosol_11)
   Genes: HRD57_08280

35862. MNXR106403_c11
   MNXM5 + MNXM39 → MNXM738702 + MNXM13  (cytosol_11)
   Genes: HRD57_02150 and HRD57_11685

35863. MNXR100481_c11
   MNXM1 + MNXM738702 → MNXM5 + MNXM1108018  (cytosol_11)
   Genes: HRD57_11690

35864. MNXR100481_c11_r
   MNXM5 + MNXM1108018 → MNXM1 + MNXM738702  (cytosol_11)
   Genes: HRD57_11690

35865. MNXR100699_c11
   2 MNXM1 + MNXM738702 + MNXM848 → MNXM5 + MNXM736064  (cytosol_11)

35866. MNXR106443_c11
   H2O + MNXM5 + MNXM770 → 2 MNXM1 + MNXM738702 + MNXM20  (cytosol_11)
   Genes: HRD57_09705

35867. MNXR188257_c11
   MNXM1 + MNXM738702 + MNXM1102163 → MNXM5 + MNXM1105941  (cytosol_11)
   Genes: HRD57_04935 or HRD57_04950

35868. MNXR192546_c11
   MNXM735438 + MNXM1105941 → H2O + MNXM1 + MNXM1105765  (cytosol_11)

35869. MNXR192546_c11_r
   H2O + MNXM1 + MNXM1105765 → MNXM735438 + MNXM1105941  (cytosol_11)

35870. MNXR189676_c11
   MNXM8 + MNXM1105941 → MNXM1 + MNXM10 + MNXM1102163  (cytosol_11)
   Genes: HRD57_04625 or HRD57_04935

35871. MNXR148945_c11
   MNXM1 + MNXM10 + MNXM728708 → MNXM8 + MNXM726235  (cytosol_11)
   Genes: HRD57_08280 or HRD57_05460

35872. MNXR148953_c11
   MNXM1 + MNXM726235 + MNXM731940 → MNXM13 + MNXM728615 + MNXM740696  (cytosol_11)
   Genes: HRD57_08280 or HRD57_08295

35873. MNXR152663_c11_r
   MNXM1 + MNXM738702 + MNXM728615 → MNXM5 + MNXM728567  (cytosol_11)
   Genes: HRD57_08280

35874. MNXR191121_c11
   MNXM5 + MNXM89661 → MNXM738702 + MNXM20 + MNXM13  (cytosol_11)
   Genes: HRD57_00415

35875. MNXR95904_c11
   MNXM20 + MNXM792 → MNXM741173 + MNXM1410  (cytosol_11)

35876. MNXR102248_c11
   H2O + MNXM8 + MNXM1410 → 2 MNXM1 + MNXM10 + MNXM1021  (cytosol_11)
   Genes: HRD57_05915

35877. MNXR157832_c11
   MNXM20 + MNXM735438 + MNXM1021 → MNXM25 + MNXM13 + MNXM733232  (cytosol_11)

35878. MNXR147683_c11
   MNXM1 + MNXM25 + MNXM729663 → MNXM738068 + MNXM820  (cytosol_11)
   Genes: HRD57_01980

35879. MNXR153293_c11
   MNXM20 + MNXM738068 → MNXM741173 + MNXM1214  (cytosol_11)
   Genes: HRD57_07125

35880. MNXR146789_c11
   MNXM726339 + MNXM1214 → MNXM23 + MNXM1094289  (cytosol_11)

35881. MNXR152927_c11
   MNXM1094289 + MNXM418 + MNXM741334 → MNXM1 + MNXM26 + MNXM726339 + MNXM729076 + MNXM738068  (cytosol_11)
   Genes: HRD57_01960

35882. MNXR100915_c11
   22 MNXM1 + 15 MNXM738702 + MNXM1104266 + 8 MNXM1106093 → 7 H2O + 15 MNXM5 + MNXM1107708 + 9 MNXM727276 + 8 MNXM13  (cytosol_11)
   Genes: HRD57_09110 or (HRD57_08265 and HRD57_09110)

35883. MNXR94777_c11
   MNXM3 + MNXM3455 + MNXM1107708 → MNXM11 + MNXM728294 + MNXM731815  (cytosol_11)

35884. MNXR190279_c11
   H2O + MNXM728294 → MNXM729302 + MNXM1101868  (cytosol_11)
   Genes: HRD57_01760

35885. MNXR188253_c11
   H2O + MNXM8 + MNXM1101868 → MNXM1 + MNXM10 + MNXM1104385  (cytosol_11)
   Genes: HRD57_12520 or HRD57_00210 or HRD57_09900

35886. MNXR149066_c11
   MNXM1 + MNXM10 + MNXM728591 → MNXM8 + MNXM728540  (cytosol_11)
   Genes: HRD57_08280 or HRD57_05460

35887. MNXR149073_c11
   MNXM1 + MNXM728540 + MNXM731940 → MNXM13 + MNXM728595 + MNXM740696  (cytosol_11)
   Genes: HRD57_08280 or HRD57_08295

35888. MNXR152656_c11
   MNXM1 + MNXM738702 + MNXM728595 → MNXM5 + MNXM728731  (cytosol_11)
   Genes: HRD57_08280

35889. MNXR106651_c11
   2 H2O + MNXM5 + MNXM1105060 → MNXM1 + MNXM738702 + MNXM741173  (cytosol_11)
   Genes: HRD57_09705

35890. MNXR188305_c11
   17 MNXM1 + 12 MNXM738702 + MNXM1104266 + 6 MNXM1106093 → 5 H2O + 12 MNXM5 + MNXM314 + 7 MNXM727276 + 6 MNXM13  (cytosol_11)
   Genes: HRD57_09110 or (HRD57_08265 and HRD57_09110)

35891. MNXR99245_c11
   6 H2O + MNXM3 + MNXM314 + 6 MNXM8 + 7 MNXM727276 + 6 MNXM1105936 → 6 MNXM1 + MNXM11 + MNXM728294 + 6 MNXM10 + 7 MNXM1104266 + 6 MNXM1105762  (cytosol_11)

35892. MNXR149056_c11
   MNXM1 + MNXM10 + MNXM728716 → MNXM8 + MNXM728621  (cytosol_11)
   Genes: HRD57_08280 or HRD57_05460

35893. MNXR149063_c11
   MNXM1 + MNXM728621 + MNXM731940 → MNXM13 + MNXM728611 + MNXM740696  (cytosol_11)
   Genes: HRD57_08280 or HRD57_08295

35894. MNXR152680_c11_r
   MNXM1 + MNXM738702 + MNXM728611 → MNXM5 + MNXM725897  (cytosol_11)
   Genes: HRD57_08280

35895. MNXR188818_c11
   H2O + MNXM5 + MNXM735171 → MNXM1 + MNXM738702 + MNXM20 + MNXM1106164  (cytosol_11)
   Genes: HRD57_03495

35896. MNXR145486_c11
   MNXM3 + MNXM1106164 + MNXM90881 → MNXM1 + MNXM11 + MNXM728294 + MNXM741246  (cytosol_11)
   Genes: HRD57_12965

35897. MNXR100923_c11
   19 MNXM1 + 13 MNXM738702 + MNXM1104266 + 7 MNXM1106093 → 6 H2O + 13 MNXM5 + MNXM1107900 + 8 MNXM727276 + 7 MNXM13  (cytosol_11)
   Genes: HRD57_09110 or (HRD57_08265 and HRD57_09110)

35898. MNXR94775_c11
   MNXM3 + MNXM1107900 + MNXM3453 → MNXM11 + MNXM728294 + MNXM739991  (cytosol_11)

35899. MNXR190613_c11_r
   MNXM728294 + MNXM737340 → MNXM1103622  (cytosol_11)
   Genes: HRD57_06465

35900. MNXR190613_c11
   MNXM1103622 → MNXM728294 + MNXM737340  (cytosol_11)
   Genes: HRD57_06465

35901. MNXR97425_c11
   MNXM737340 + MNXM252 → MNXM25 + MNXM235  (cytosol_11)
   Genes: HRD57_06000

35902. MNXR188600_c11_r
   MNXM1104453 + MNXM235 → MNXM11 + MNXM1103557  (cytosol_11)
   Genes: HRD57_05760

35903. MNXR188594_c11
   MNXM1 + MNXM1103557 → MNXM13 + MNXM1104823  (cytosol_11)
   Genes: HRD57_05755

35904. MNXR134493_c11_r
   MNXM1 + MNXM25 + MNXM731932 → MNXM732923 + MNXM65205  (cytosol_11)
   Genes: HRD57_01980

35905. MNXR134493_c11
   MNXM732923 + MNXM65205 → MNXM1 + MNXM25 + MNXM731932  (cytosol_11)
   Genes: HRD57_01980

35906. MNXR189688_c11
   20 MNXM1 + 14 MNXM738702 + MNXM1104266 + 7 MNXM1106093 → 6 H2O + 14 MNXM5 + MNXM108 + 8 MNXM727276 + 7 MNXM13  (cytosol_11)
   Genes: HRD57_09110 or (HRD57_08265 and HRD57_09110)

35907. MNXR94774_c11
   MNXM3 + MNXM34740 + MNXM108 → MNXM11 + MNXM728294 + MNXM734041  (cytosol_11)

35908. MNXR153509_c11
   7 H2O + MNXM3 + MNXM108 + 7 MNXM8 + 8 MNXM727276 + 7 MNXM1105936 → 7 MNXM1 + MNXM11 + MNXM728294 + 7 MNXM10 + 8 MNXM1104266 + 7 MNXM1105762  (cytosol_11)

35909. MNXR149075_c11
   MNXM1 + MNXM10 + MNXM733433 → MNXM8 + MNXM728618  (cytosol_11)
   Genes: HRD57_08280 or HRD57_05460

35910. MNXR149081_c11
   MNXM1 + MNXM728618 + MNXM731940 → MNXM13 + MNXM728599 + MNXM740696  (cytosol_11)
   Genes: HRD57_08280 or HRD57_08295

35911. MNXR152659_c11_r
   MNXM1 + MNXM738702 + MNXM728599 → MNXM5 + MNXM733306  (cytosol_11)
   Genes: HRD57_08280

35912. MNXR147171_c11
   MNXM5 + MNXM727276 + MNXM1017 → MNXM1 + MNXM738702 + MNXM1104300  (cytosol_11)
   Genes: HRD57_09180

35913. MNXR145910_c11
   MNXM9 + MNXM1104300 → MNXM727276 + MNXM2105  (cytosol_11)
   Genes: HRD57_04545

35914. MNXR145910_c11_r
   MNXM727276 + MNXM2105 → MNXM9 + MNXM1104300  (cytosol_11)
   Genes: HRD57_04545

35915. MNXR152737_c11
   MNXM1104266 + MNXM1104300 → MNXM727276 + MNXM1104699  (cytosol_11)
   Genes: HRD57_09705 or HRD57_09020

35916. MNXR188804_c11
   MNXM1 + MNXM738702 + MNXM1104699 → MNXM5 + MNXM4929  (cytosol_11)
   Genes: HRD57_08280

35917. MNXR188804_c11_r
   MNXM5 + MNXM4929 → MNXM1 + MNXM738702 + MNXM1104699  (cytosol_11)
   Genes: HRD57_08280

35918. MNXR152737_c11_r
   MNXM727276 + MNXM1104699 → MNXM1104266 + MNXM1104300  (cytosol_11)
   Genes: HRD57_09705 or HRD57_09020

35919. MNXR188714_c11
   MNXM9 + MNXM1104266 → MNXM727276 + MNXM280  (cytosol_11)
   Genes: HRD57_04545

35920. MNXR188714_c11_r
   MNXM727276 + MNXM280 → MNXM9 + MNXM1104266  (cytosol_11)
   Genes: HRD57_04545

35921. MNXR188826_c11
   MNXM1104266 + MNXM737787 → MNXM727276 + MNXM418  (cytosol_11)
   Genes: HRD57_01985

35922. MNXR152862_c11
   MNXM418 + MNXM741486 → MNXM26 + MNXM732923  (cytosol_11)

35923. MNXR189032_c11
   MNXM3 + MNXM26 → MNXM11 + MNXM1103443  (cytosol_11)

35924. MNXR189030_c11
   MNXM727276 + MNXM1103443 → MNXM1 + MNXM728294 + MNXM1104266  (cytosol_11)

35925. MNXR190531_c11
   MNXM741173 + MNXM1104266 → MNXM1 + MNXM727276 + MNXM730  (cytosol_11)
   Genes: HRD57_05055

35926. MNXR100935_c11
   MNXM1 + MNXM1170 → MNXM13 + MNXM1238  (cytosol_11)

35927. MNXR105224_c11
   MNXM1238 → MNXM901  (cytosol_11)

35928. MNXR103434_c11
   MNXM901 → MNXM186  (cytosol_11)
   Genes: HRD57_10045 or HRD57_12605

35929. MNXR104868_c11
   MNXM1104056 + MNXM186 → MNXM739945 + MNXM733314  (cytosol_11)
   Genes: HRD57_05530

35930. MNXR145949_c11
   MNXM3 + MNXM733314 → MNXM1 + MNXM40333 + MNXM507505  (cytosol_11)
   Genes: HRD57_03215

35931. MNXR145437_c11
   MNXM1 + MNXM3 + MNXM729132 → MNXM11 + MNXM732890  (cytosol_11)
   Genes: HRD57_02630 or HRD57_08185

35932. MNXR101080_c11
   MNXM732890 → MNXM728294 + MNXM147499  (cytosol_11)
   Genes: HRD57_02630 or HRD57_08185

35933. MNXR114376_c11
   MNXM1 + MNXM1107192 → MNXM13 + MNXM731835  (cytosol_11)
   Genes: HRD57_00275

35934. MNXR101040_c11
   MNXM8 + MNXM731835 → MNXM1 + MNXM10 + MNXM23  (cytosol_11)
   Genes: HRD57_01835 or HRD57_00195 or HRD57_12910

35935. MNXR149092_c11
   MNXM1 + MNXM10 + MNXM728711 → MNXM8 + MNXM728536  (cytosol_11)
   Genes: HRD57_08280 or HRD57_05460

35936. MNXR99247_c11
   7 H2O + MNXM3 + MNXM1107900 + 7 MNXM8 + 8 MNXM727276 + 6 MNXM1105936 → 7 MNXM1 + MNXM11 + MNXM728294 + 7 MNXM10 + 8 MNXM1104266 + 6 MNXM1105762  (cytosol_11)

35937. MNXR147290_c11
   MNXM1 + MNXM10 + MNXM162559 → MNXM8 + MNXM729096  (cytosol_11)
   Genes: HRD57_05460

35938. MNXR153511_c11
   8 H2O + MNXM3 + MNXM236 + 8 MNXM8 + 9 MNXM727276 + 8 MNXM1105936 → 8 MNXM1 + MNXM11 + MNXM728294 + 8 MNXM10 + 9 MNXM1104266 + 8 MNXM1105762  (cytosol_11)

35939. MNXR150064_c11
   MNXM1 + MNXM10 + MNXM728719 → MNXM8 + MNXM6439  (cytosol_11)
   Genes: HRD57_05460

35940. MNXR150166_c11
   H2O + MNXM6439 → MNXM1 + MNXM236 + MNXM740696  (cytosol_11)

35941. MNXR101425_c11
   H2O + MNXM1 + MNXM3509 → MNXM729302 + MNXM386  (cytosol_11)
   Genes: HRD57_02270

35942. MNXR97815_c11_r
   MNXM1 + MNXM738702 + MNXM386 → MNXM5 + MNXM772  (cytosol_11)

35943. MNXR100336_c11
   MNXM5 + MNXM732052 → MNXM1 + MNXM738702 + MNXM392  (cytosol_11)
   Genes: HRD57_05895

35944. MNXR153215_c11
   MNXM1 + MNXM1103718 + MNXM730435 → MNXM11 + MNXM730948  (cytosol_11)

35945. MNXR153163_c11
   MNXM3 + MNXM730948 → MNXM1 + MNXM40333 + MNXM1641  (cytosol_11)
   Genes: HRD57_12145

35946. MNXR188381_c11
   MNXM1641 → MNXM1103302 + MNXM1168  (cytosol_11)

35947. MNXR145736_c11
   MNXM1 + MNXM1134 → MNXM726915  (cytosol_11)

35948. MNXR101891_c11
   MNXM1 + MNXM738702 + MNXM232 → MNXM5 + MNXM191  (cytosol_11)
   Genes: HRD57_04445

35949. MNXR146762_c11
   MNXM5 + MNXM737068 → MNXM1 + MNXM738702 + MNXM169454  (cytosol_11)
   Genes: HRD57_03495 or HRD57_07490 or HRD57_12260 or HRD57_13005

35950. MNXR146751_c11
   MNXM169454 → MNXM731281  (cytosol_11)
   Genes: HRD57_10675

35951. MNXR146759_c11
   MNXM3 + MNXM731281 → MNXM1 + MNXM40333 + MNXM186  (cytosol_11)
   Genes: HRD57_01870 or HRD57_09335

35952. MNXR146555_c11
   MNXM258 + MNXM186 → MNXM1107898 + MNXM739945  (cytosol_11)
   Genes: HRD57_05530

35953. MNXR99077_c11
   H2O + MNXM1107898 → MNXM9 + MNXM1105810  (cytosol_11)
   Genes: HRD57_01150

35954. MNXR145194_c11
   MNXM3 + MNXM1105810 → MNXM1 + MNXM40333 + MNXM1107898  (cytosol_11)
   Genes: HRD57_10880

35955. MNXR144996_c11
   MNXM1107898 + MNXM37 → MNXM741173 + MNXM1104065  (cytosol_11)
   Genes: HRD57_06200 or HRD57_11020

35956. MNXR115917_c11
   H2O + MNXM1104065 → MNXM729302 + MNXM1107898  (cytosol_11)
   Genes: HRD57_10730 or HRD57_11060

35957. MNXR145952_c11
   MNXM3 + MNXM1107898 → MNXM1 + MNXM40333 + MNXM1106095  (cytosol_11)
   Genes: HRD57_03215

35958. MNXR153517_c11
   MNXM1106095 → MNXM739945 + MNXM77  (cytosol_11)
   Genes: HRD57_03760 or HRD57_03830

35959. MNXR153318_c11_r
   MNXM23 + MNXM739945 → MNXM90136  (cytosol_11)

35960. MNXR153318_c11
   MNXM90136 → MNXM23 + MNXM739945  (cytosol_11)

35961. MNXR188637_c11
   MNXM23 + MNXM727276 → MNXM1104266 + MNXM39  (cytosol_11)
   Genes: HRD57_06620 or HRD57_06625

35962. MNXR190496_c11
   MNXM1104266 + MNXM1106156 → MNXM727276 + MNXM1104585  (cytosol_11)
   Genes: HRD57_09705 or HRD57_09020

35963. MNXR190496_c11_r
   MNXM727276 + MNXM1104585 → MNXM1104266 + MNXM1106156  (cytosol_11)
   Genes: HRD57_09705 or HRD57_09020

35964. MNXR190527_c11
   MNXM1104266 + MNXM1104065 → MNXM1 + MNXM727276 + MNXM1105999  (cytosol_11)

35965. MNXR190617_c11
   H2O + MNXM1105999 → MNXM26 + MNXM1104065  (cytosol_11)
   Genes: HRD57_06525

35966. MNXR188639_c11_r
   MNXM1104065 → MNXM1104944  (cytosol_11)
   Genes: HRD57_05365

35967. MNXR188639_c11
   MNXM1104944 → MNXM1104065  (cytosol_11)
   Genes: HRD57_05365

35968. MNXR153672_c11
   MNXM1104266 + MNXM1104944 → MNXM1 + MNXM727276 + MNXM729920  (cytosol_11)
   Genes: HRD57_12120

35969. MNXR101892_c11
   MNXM1 + MNXM738702 + MNXM509 → MNXM5 + MNXM223  (cytosol_11)
   Genes: HRD57_02150 or HRD57_02955

35970. MNXR107158_c11
   MNXM5 + MNXM740330 → MNXM1 + MNXM738702 + MNXM461  (cytosol_11)
   Genes: HRD57_03495 or HRD57_12260 or HRD57_13005

35971. MNXR95841_c11
   MNXM1 + MNXM3 + MNXM355 → MNXM11 + MNXM8  (cytosol_11)
   Genes: HRD57_01725 or HRD57_05135

35972. MNXR99475_c11
   MNXM8 + MNXM39 → MNXM10 + MNXM13  (cytosol_11)
   Genes: HRD57_11685

35973. MNXR135777_c11
   MNXM1 + MNXM10 + MNXM5959 → MNXM8 + MNXM5679  (cytosol_11)
   Genes: HRD57_05460

35974. MNXR135712_c11
   MNXM1 + MNXM731940 + MNXM5679 → MNXM13 + MNXM740696 + MNXM6838  (cytosol_11)

35975. MNXR152849_c11
   MNXM1104266 + MNXM740696 → MNXM727276 + MNXM727677  (cytosol_11)
   Genes: HRD57_08295 or HRD57_08280

35976. MNXR188437_c11
   MNXM8 + MNXM727276 + MNXM305 → MNXM10 + MNXM13 + MNXM1106156  (cytosol_11)

35977. MNXR135779_c11
   MNXM1 + MNXM10 + MNXM5960 → MNXM8 + MNXM1469  (cytosol_11)
   Genes: HRD57_05460

35978. MNXR135713_c11
   MNXM1 + MNXM731940 + MNXM1469 → MNXM13 + MNXM740696 + MNXM6839  (cytosol_11)

35979. MNXR145557_c11
   MNXM1106093 + MNXM740696 → MNXM727276 + MNXM731940  (cytosol_11)
   Genes: HRD57_08280

35980. MNXR101667_c11
   MNXM8 + MNXM1105058 + MNXM727276 → MNXM10 + MNXM13 + MNXM1106156  (cytosol_11)

35981. MNXR135781_c11
   MNXM1 + MNXM10 + MNXM728711 → MNXM8 + MNXM728537  (cytosol_11)
   Genes: HRD57_05460

35982. MNXR135714_c11
   MNXM1 + MNXM731940 + MNXM728537 → MNXM13 + MNXM740696 + MNXM3491  (cytosol_11)

35983. MNXR135718_c11
   MNXM3 + MNXM740696 + MNXM900 → 2 MNXM1 + MNXM11 + MNXM728294 + MNXM162372  (cytosol_11)
   Genes: HRD57_08290 and HRD57_01135

35984. MNXR135715_c11
   MNXM1 + MNXM731940 + MNXM162372 → MNXM13 + MNXM740696 + MNXM6840  (cytosol_11)

35985. MNXR151219_c11
   MNXM3 + MNXM402 + MNXM740696 → MNXM1 + MNXM11 + MNXM728294 + MNXM726235  (cytosol_11)
   Genes: HRD57_08290 and HRD57_01135

35986. MNXR102097_c11
   MNXM1 + MNXM46 → MNXM23 + MNXM13  (cytosol_11)
   Genes: HRD57_10510 or HRD57_02975 or (HRD57_02975 and HRD57_02990)

35987. MNXR103107_c11
   MNXM3 + MNXM9 + MNXM23 → MNXM1 + MNXM11 + MNXM728294 + MNXM73  (cytosol_11)
   Genes: HRD57_00215

35988. MNXR102180_c11
   MNXM1 + MNXM1602 → MNXM13 + MNXM404  (cytosol_11)
   Genes: HRD57_00415 (can also be spontaneous)

35989. MNXR191937_c11
   MNXM741664 + MNXM404 → MNXM1106762 + MNXM730221  (cytosol_11)
   Genes: HRD57_02925

35990. MNXR192685_c11
   MNXM20 + MNXM1106762 → MNXM741173 + MNXM404  (cytosol_11)
   Genes: HRD57_01830

35991. MNXR163296_c11
   MNXM404 + MNXM741553 → MNXM1106762 + MNXM315  (cytosol_11)
   Genes: HRD57_02925

35992. MNXR154655_c11_r
   MNXM1105732 + MNXM1106762 → H2O + MNXM1092539  (cytosol_11)
   Genes: HRD57_02725

35993. MNXR154655_c11
   H2O + MNXM1092539 → MNXM1105732 + MNXM1106762  (cytosol_11)
   Genes: HRD57_02725

35994. MNXR105217_c11
   MNXM732866 + MNXM1105732 → MNXM23 + MNXM199  (cytosol_11)
   Genes: HRD57_00855

35995. MNXR146738_c11
   MNXM3 + MNXM199 + MNXM90885 → MNXM1 + MNXM11 + MNXM728294 + MNXM741267  (cytosol_11)
   Genes: HRD57_03665

35996. MNXR188613_c11
   2 MNXM1 + MNXM58 + MNXM1103458 → H2O + MNXM1104555  (cytosol_11)

35997. MNXR145903_c11
   MNXM741334 + MNXM1104555 → 2 MNXM1 + MNXM726339 + MNXM729076 + MNXM1103458  (cytosol_11)
   Genes: HRD57_08820

35998. MNXR103098_c11
   MNXM1 + MNXM730898 → MNXM13 + MNXM373  (cytosol_11)
   Genes: HRD57_08030 or HRD57_08025

35999. MNXR190696_c11
   MNXM1 + MNXM3 + MNXM373 → MNXM11 + MNXM1104543  (cytosol_11)
   Genes: HRD57_06375

36000. MNXR190944_c11
   MNXM3 + MNXM1104543 → MNXM1 + MNXM40333 + MNXM727276  (cytosol_11)
   Genes: HRD57_06315 or HRD57_00720

36001. MNXR151441_c11
   MNXM1 + MNXM737312 → H2O + MNXM13 + MNXM730221  (cytosol_11)
   Genes: HRD57_05830

36002. MNXR140524_c11
   MNXM76 + MNXM730221 → MNXM741664 + MNXM153  (cytosol_11)
   Genes: HRD57_02925

36003. MNXR105000_c11_r
   MNXM741173 + MNXM153 → MNXM20 + MNXM76  (cytosol_11)
   Genes: HRD57_00500

36004. MNXR192556_c11
   MNXM20 + MNXM1108206 → MNXM741173 + MNXM46  (cytosol_11)
   Genes: HRD57_01255 or HRD57_06070 or HRD57_07125

36005. MNXR103099_c11
   MNXM3 + MNXM46 → MNXM40333 + MNXM73 + MNXM13  (cytosol_11)
   Genes: HRD57_01535

36006. MNXR159751_c11
   MNXM40333 + MNXM1093420 → MNXM1 + MNXM738702 + MNXM9 + MNXM728294  (cytosol_11)
   Genes: HRD57_11215

36007. MNXR103371_c11
   MNXM1 + MNXM40333 + MNXM73 → MNXM3 + MNXM23  (cytosol_11)
   Genes: HRD57_03220

36008. MNXR146882_c11
   MNXM1 + MNXM9 + MNXM23 + MNXM735438 → MNXM732620 + MNXM280 + MNXM13  (cytosol_11)
   Genes: HRD57_02225

36009. MNXR189722_c11
   MNXM732620 + MNXM738804 → H2O + MNXM1106044  (cytosol_11)
   Genes: HRD57_06740

36010. MNXR145591_c11
   MNXM741334 + MNXM1106044 → H2O + MNXM729076 + MNXM738804  (cytosol_11)
   Genes: HRD57_01330 or HRD57_06740

36011. MNXR106628_c11
   MNXM738804 → MNXM1275  (cytosol_11)

36012. MNXR106628_c11_r
   MNXM1275 → MNXM738804  (cytosol_11)

36013. MNXR188373_c11
   H2O + MNXM3 + MNXM738804 → MNXM9 + MNXM11 + MNXM1102072  (cytosol_11)
   Genes: HRD57_00145

36014. MNXR190872_c11
   MNXM1102072 + MNXM761 → MNXM1 + MNXM1102167 + MNXM3509  (cytosol_11)
   Genes: HRD57_09935

36015. MNXR190611_c11
   H2O + MNXM1102167 → MNXM1105760 + MNXM123  (cytosol_11)

36016. MNXR133777_c11
   MNXM9 + MNXM1105760 → MNXM168 + MNXM1103205  (cytosol_11)
   Genes: HRD57_00805 or HRD57_00810

36017. MNXR189820_c11
   MNXM1103205 → MNXM1104056  (cytosol_11)
   Genes: HRD57_09245

36018. MNXR189850_c11
   MNXM1104056 → MNXM145  (cytosol_11)
   Genes: HRD57_00830 or HRD57_12695 or (HRD57_12690 and HRD57_12695)

36019. MNXR189850_c11_r
   MNXM145 → MNXM1104056  (cytosol_11)
   Genes: HRD57_00830 or HRD57_12695 or (HRD57_12690 and HRD57_12695)

36020. MNXR189826_c11
   MNXM3 + MNXM1104056 → MNXM1 + MNXM728294 + MNXM1104453  (cytosol_11)
   Genes: HRD57_12115

36021. MNXR152885_c11
   MNXM1104453 + MNXM736126 → MNXM1 + MNXM11 + MNXM1103365  (cytosol_11)
   Genes: HRD57_05510

36022. MNXR189171_c11_r
   MNXM737340 + MNXM1103365 → MNXM1104647  (cytosol_11)
   Genes: HRD57_06465

36023. MNXR189171_c11
   MNXM1104647 → MNXM737340 + MNXM1103365  (cytosol_11)
   Genes: HRD57_06465

36024. MNXR99705_c11
   H2O + MNXM737340 → MNXM1107192  (cytosol_11)
   Genes: HRD57_01850

36025. MNXR101439_c11
   MNXM8 + MNXM1107192 → MNXM1 + MNXM10 + MNXM46  (cytosol_11)
   Genes: HRD57_01835 or HRD57_07270 or HRD57_00195 or HRD57_09475

36026. MNXR135783_c11
   MNXM1 + MNXM10 + MNXM5961 → MNXM8 + MNXM162372  (cytosol_11)
   Genes: HRD57_05460

36027. MNXR135783_c11_r
   MNXM8 + MNXM162372 → MNXM1 + MNXM10 + MNXM5961  (cytosol_11)
   Genes: HRD57_05460

36028. MNXR135787_c11
   MNXM1 + MNXM10 + MNXM5958 → MNXM8 + MNXM728703  (cytosol_11)
   Genes: HRD57_05460

36029. MNXR135787_c11_r
   MNXM8 + MNXM728703 → MNXM1 + MNXM10 + MNXM5958  (cytosol_11)
   Genes: HRD57_05460

36030. MNXR192071_c11
   MNXM1 + MNXM10 + MNXM1108176 → MNXM8 + MNXM1233  (cytosol_11)
   Genes: HRD57_03495 or HRD57_12260 or HRD57_13005

36031. MNXR192071_c11_r
   MNXM8 + MNXM1233 → MNXM1 + MNXM10 + MNXM1108176  (cytosol_11)
   Genes: HRD57_03495 or HRD57_12260 or HRD57_13005

36032. MNXR173149_c11
   MNXM1 + MNXM10 + MNXM112 → MNXM8 + MNXM1233  (cytosol_11)
   Genes: HRD57_03495 or HRD57_12260 or HRD57_13005

36033. MNXR191939_c11_r
   MNXM5 + MNXM1233 → MNXM1 + MNXM738702 + MNXM1108176  (cytosol_11)
   Genes: HRD57_03495 or HRD57_12260 or HRD57_13005

36034. MNXR192437_c11
   MNXM3 + MNXM1108176 → MNXM1 + MNXM40333 + MNXM1106067  (cytosol_11)
   Genes: HRD57_08530

36035. MNXR104378_c11
   MNXM1 + MNXM738702 + MNXM611 → MNXM5 + MNXM602  (cytosol_11)
   Genes: HRD57_05795

36036. MNXR192036_c11
   MNXM5 + MNXM736685 → MNXM1 + MNXM738702 + MNXM1137670  (cytosol_11)
   Genes: HRD57_03495 or HRD57_12260 or HRD57_13005

36037. MNXR134274_c11_r
   MNXM1137670 → MNXM1105026  (cytosol_11)
   Genes: HRD57_09625

36038. MNXR134274_c11
   MNXM1105026 → MNXM1137670  (cytosol_11)
   Genes: HRD57_09625

36039. MNXR157985_c11_r
   MNXM1137670 → MNXM1105027  (cytosol_11)
   Genes: HRD57_06650

36040. MNXR191843_c11
   MNXM1105027 → MNXM1105810  (cytosol_11)
   Genes: HRD57_10675

36041. MNXR99591_c11_r
   MNXM1105858 + MNXM1105810 → H2O + MNXM448  (cytosol_11)
   Genes: HRD57_05020

36042. MNXR99591_c11
   H2O + MNXM448 → MNXM1105858 + MNXM1105810  (cytosol_11)
   Genes: HRD57_05020

36043. MNXR195411_c11
   MNXM1105858 → MNXM1137717  (cytosol_11)

36044. MNXR195408_c11
   H2O + MNXM1137717 → MNXM9 + MNXM1105941  (cytosol_11)
   Genes: HRD57_06420

36045. MNXR189677_c11
   MNXM8 + MNXM1105941 → MNXM1 + MNXM10 + MNXM1102164  (cytosol_11)
   Genes: HRD57_04625

36046. MNXR192072_c11
   MNXM1 + MNXM10 + MNXM1108175 → MNXM8 + MNXM1233  (cytosol_11)
   Genes: HRD57_03495 or HRD57_12260 or HRD57_13005

36047. MNXR173149_c11_r
   MNXM8 + MNXM1233 → MNXM1 + MNXM10 + MNXM112  (cytosol_11)
   Genes: HRD57_03495 or HRD57_12260 or HRD57_13005

36048. MNXR112661_c11
   MNXM1 + MNXM10 + MNXM10331 → MNXM8 + MNXM14287  (cytosol_11)
   Genes: HRD57_09705

36049. MNXR100060_c11
   H2O + MNXM8 + MNXM734590 → 2 MNXM1 + MNXM10 + MNXM222  (cytosol_11)
   Genes: HRD57_05915

36050. MNXR116968_c11
   MNXM1 + MNXM10 + MNXM166689 → MNXM8 + MNXM18754  (cytosol_11)
   Genes: HRD57_03495 or HRD57_07490 or HRD57_12260 or HRD57_13005

36051. MNXR116968_c11_r
   MNXM8 + MNXM18754 → MNXM1 + MNXM10 + MNXM166689  (cytosol_11)
   Genes: HRD57_03495 or HRD57_07490 or HRD57_12260 or HRD57_13005

36052. MNXR145013_c11
   MNXM1 + MNXM10 + MNXM172 → MNXM8 + MNXM728793  (cytosol_11)
   Genes: HRD57_09705 or HRD57_12880

36053. MNXR145013_c11_r
   MNXM8 + MNXM728793 → MNXM1 + MNXM10 + MNXM172  (cytosol_11)
   Genes: HRD57_09705 or HRD57_12880

36054. rxn90018_c11
   MNXM1 + 2 MNXM5 + MNXM10 + 2 MNXM169 → 2 MNXM738702 + MNXM8 + 2 MNXM178  (cytosol_11)
   Genes: HRD57_02210

36055. MNXR159749_c11
   H2O + MNXM738702 → MNXM1093419  (cytosol_11)
   Genes: none (spontaneous)

36056. MNXR159752_c11
   MNXM1093419 → MNXM1093420  (cytosol_11)
   Genes: HRD57_11215

36057. MNXR159752_c11_r
   MNXM1093420 → MNXM1093419  (cytosol_11)
   Genes: HRD57_11215

36058. MNXR104313_c11
   MNXM738702 + MNXM732923 → MNXM5 + MNXM1105732 + MNXM741486  (cytosol_11)
   Genes: HRD57_02100

36059. MNXR147981_c11
   MNXM3 + MNXM1105732 + MNXM89576 → MNXM1 + MNXM11 + MNXM728294 + MNXM741305  (cytosol_11)
   Genes: HRD57_05680

36060. MNXR162774_c11
   MNXM1 + MNXM9 + MNXM741334 + MNXM289 → H2O + MNXM280 + MNXM729076 + MNXM1094294  (cytosol_11)

36061. MNXR104843_c11
   MNXM1 + MNXM1492 → MNXM13 + MNXM1697  (cytosol_11)

36062. MNXR190579_c11
   MNXM3 + MNXM1697 + MNXM877 → MNXM1 + MNXM40333 + MNXM9 + MNXM1104880  (cytosol_11)

36063. MNXR188922_c11
   MNXM1 + MNXM960 + MNXM1101289 → MNXM11 + MNXM662  (cytosol_11)
   Genes: HRD57_06495 or HRD57_12085 or HRD57_12090

36064. MNXR104823_c11
   H2O + MNXM662 → MNXM9 + MNXM730135  (cytosol_11)

36065. MNXR104886_c11
   MNXM3 + MNXM730135 → MNXM1 + MNXM728294 + MNXM256  (cytosol_11)
   Genes: HRD57_12610

36066. MNXR195387_c11
   MNXM1 + 8 MNXM83 + MNXM1103344 → 8 MNXM11 + MNXM1137672  (cytosol_11)
   Genes: HRD57_08420 or (HRD57_08420 and HRD57_11980)

36067. MNXR146667_c11
   H2O + MNXM1137672 → MNXM1 + MNXM9 + MNXM733031  (cytosol_11)
   Genes: HRD57_00405 or HRD57_06025

36068. MNXR105091_c11
   H2O + 2 MNXM1 + MNXM733673 → MNXM69 + 2 MNXM729302 + MNXM13  (cytosol_11)

36069. MNXR100304_c11
   H2O + MNXM8 + MNXM69 → 2 MNXM1 + MNXM10 + MNXM291  (cytosol_11)
   Genes: HRD57_00195

36070. MNXR190509_c11_r
   MNXM1 + MNXM10 + MNXM1104266 → MNXM8 + MNXM727276 + MNXM75  (cytosol_11)
   Genes: HRD57_09180

36071. MNXR188587_c11
   MNXM8 + MNXM732866 + MNXM727276 → MNXM10 + MNXM13 + MNXM1104531  (cytosol_11)

36072. MNXR152921_c11_r
   MNXM1 + MNXM10 + MNXM20 → MNXM8 + MNXM733232  (cytosol_11)
   Genes: HRD57_07270

36073. MNXR157533_c11
   MNXM8 + MNXM1093004 → MNXM216 + MNXM1093002  (cytosol_11)

36074. MNXR157537_c11
   H2O + MNXM1093002 → MNXM1 + MNXM1104545 + MNXM1093004  (cytosol_11)
   Genes: HRD57_11865

36075. MNXR152012_c11
   H2O + MNXM1104545 → 2 MNXM1 + MNXM728294 + MNXM1104056  (cytosol_11)
   Genes: HRD57_05205 or HRD57_01580 or HRD57_07875

36076. MNXR189820_c11_r
   MNXM1104056 → MNXM1103205  (cytosol_11)
   Genes: HRD57_09245

36077. MNXR188732_c11
   MNXM761 + MNXM1103205 → MNXM9 + MNXM1104207  (cytosol_11)
   Genes: HRD57_00770

36078. MNXR190860_c11
   MNXM3 + MNXM1104207 → MNXM1 + MNXM40333 + MNXM1103302  (cytosol_11)
   Genes: HRD57_11500

36079. MNXR105140_c11
   4 MNXM1 + MNXM414 → 4 MNXM13 + MNXM735625  (cytosol_11)

36080. MNXR105305_c11
   MNXM1 + MNXM1093495 → MNXM20 + MNXM13  (cytosol_11)
   Genes: HRD57_00415

36081. MNXR190926_c11
   MNXM20 + MNXM1104802 → MNXM916 + MNXM331  (cytosol_11)

36082. MNXR146662_c11
   MNXM3 + MNXM331 + MNXM732162 → MNXM1 + MNXM40333 + MNXM9 + MNXM741611  (cytosol_11)
   Genes: HRD57_02815

36083. MNXR106446_c11
   2 MNXM1 + MNXM735438 + MNXM291 → MNXM732620 + 2 MNXM13  (cytosol_11)
   Genes: HRD57_12175

36084. MNXR146538_c11
   MNXM732620 + MNXM741334 → 2 H2O + MNXM729076  (cytosol_11)
   Genes: HRD57_08820 or HRD57_07890

36085. MNXR103159_c11
   MNXM732620 + MNXM729800 → 2 H2O + MNXM736417  (cytosol_11)
   Genes: HRD57_05905

36086. MNXR95732_c11
   H2O + MNXM8 + MNXM736417 → 2 MNXM1 + MNXM10 + MNXM39  (cytosol_11)
   Genes: HRD57_09705

36087. MNXR95708_c11_r
   MNXM1 + MNXM10 + MNXM736417 → MNXM8 + MNXM729800  (cytosol_11)
   Genes: HRD57_05905

36088. MNXR152137_c11_r
   MNXM1137670 + MNXM729800 → H2O + MNXM730507  (cytosol_11)
   Genes: HRD57_02555 or HRD57_09305 or HRD57_09600 or HRD57_04995

36089. MNXR152137_c11
   H2O + MNXM730507 → MNXM1137670 + MNXM729800  (cytosol_11)
   Genes: HRD57_02555 or HRD57_09305 or HRD57_09600 or HRD57_04995

36090. MNXR191970_c11_r
   MNXM1105858 + MNXM1137670 → H2O + MNXM1104316  (cytosol_11)
   Genes: HRD57_09150 or HRD57_05020

36091. MNXR191970_c11
   H2O + MNXM1104316 → MNXM1105858 + MNXM1137670  (cytosol_11)
   Genes: HRD57_09150 or HRD57_05020

36092. MNXR191975_c11
   MNXM1105858 → MNXM1107898  (cytosol_11)
   Genes: HRD57_03145 or HRD57_09860

36093. MNXR106669_c11
   MNXM9 + MNXM1107898 → H2O + MNXM280 + MNXM258  (cytosol_11)
   Genes: HRD57_11090

36094. MNXR97218_c11
   H2O + MNXM73 + MNXM258 → MNXM9 + MNXM1219  (cytosol_11)
   Genes: HRD57_05800

36095. MNXR153354_c11
   MNXM1219 → MNXM9 + MNXM736874  (cytosol_11)
   Genes: HRD57_05805

36096. MNXR153359_c11
   MNXM736874 → H2O + MNXM611  (cytosol_11)
   Genes: HRD57_03130 or HRD57_08360

36097. MNXR195432_c11
   MNXM611 → H2O + MNXM1137688  (cytosol_11)

36098. MNXR195373_c11
   MNXM735438 + MNXM1137688 → 2 MNXM1 + MNXM1134  (cytosol_11)

36099. MNXR191197_c11
   2 MNXM1 + 2 MNXM1107908 → MNXM735438 + MNXM732620  (cytosol_11)
   Genes: HRD57_06820

36100. MNXR122198_c11
   MNXM732620 + MNXM916 → H2O + MNXM13 + MNXM792  (cytosol_11)

36101. MNXR190547_c11
   MNXM735438 + 2 MNXM1104531 → 2 H2O + 2 MNXM1104781  (cytosol_11)

36102. MNXR189351_c11
   H2O + MNXM1104781 → MNXM1105906  (cytosol_11)

36103. MNXR190062_c11
   H2O + MNXM1105906 → MNXM1 + MNXM1105921 + MNXM727276  (cytosol_11)

36104. MNXR145203_c11
   MNXM8 + MNXM1105921 → MNXM1 + MNXM10 + MNXM305  (cytosol_11)
   Genes: HRD57_08320

36105. MNXR152943_c11_r
   MNXM1 + MNXM10 + MNXM310 → MNXM732880 + MNXM8  (cytosol_11)

36106. MNXR101018_c11
   H2O + MNXM732880 + MNXM8 → 2 MNXM1 + MNXM10 + MNXM731835  (cytosol_11)
   Genes: HRD57_09705

36107. MNXR95752_c11_r
   2 MNXM1 + MNXM10 + MNXM29 → H2O + MNXM8 + MNXM2212  (cytosol_11)
   Genes: HRD57_05915

36108. MNXR145064_c11
   MNXM8 + MNXM731248 → MNXM1 + MNXM10 + MNXM731056  (cytosol_11)
   Genes: HRD57_09340

36109. MNXR96327_c11_r
   MNXM1 + MNXM10 + MNXM664 → MNXM8 + MNXM2757  (cytosol_11)
   Genes: HRD57_11890

36110. MNXR100310_c11
   H2O + MNXM8 + MNXM435 → 2 MNXM1 + MNXM10 + MNXM732052  (cytosol_11)
   Genes: HRD57_05915

36111. MNXR97816_c11_r
   MNXM1 + MNXM10 + MNXM158 → MNXM8 + MNXM506  (cytosol_11)

36112. MNXR97432_c11
   H2O + MNXM506 → MNXM1 + MNXM802  (cytosol_11)
   Genes: HRD57_02155 or HRD57_09505

36113. MNXR188730_c11
   MNXM1 + MNXM73 + MNXM1102191 → MNXM23 + MNXM1103718  (cytosol_11)
   Genes: HRD57_03220

36114. MNXR189584_c11
   MNXM1104899 + MNXM1103718 → MNXM1 + MNXM1102191 + MNXM1104391  (cytosol_11)
   Genes: HRD57_12085

36115. MNXR146326_c11
   MNXM741334 + MNXM1102191 → H2O + MNXM729076 + MNXM411  (cytosol_11)
   Genes: HRD57_05075 or HRD57_08820 or (HRD57_04265 and HRD57_04270)

36116. MNXR101939_c11
   MNXM3 + MNXM411 → MNXM40333 + MNXM360  (cytosol_11)
   Genes: HRD57_12125

36117. MNXR101886_c11
   MNXM8 + MNXM360 → MNXM1 + MNXM5 + MNXM411  (cytosol_11)
   Genes: HRD57_02445

36118. MNXR188728_c11
   MNXM1 + MNXM73 + MNXM1102128 → MNXM23 + MNXM1101474  (cytosol_11)
   Genes: HRD57_03220

36119. MNXR189586_c11
   MNXM1104899 + MNXM1101474 → MNXM1 + MNXM1104391 + MNXM1102128  (cytosol_11)
   Genes: HRD57_12085

36120. MNXR189886_c11_r
   MNXM1 + MNXM1105881 + MNXM1102128 → H2O + MNXM1104529  (cytosol_11)
   Genes: HRD57_06450 or HRD57_10450

36121. MNXR151858_c11
   MNXM732761 + MNXM1104529 → MNXM1 + MNXM1102128 + MNXM739668  (cytosol_11)
   Genes: HRD57_02820

36122. MNXR188974_c11_r
   MNXM40333 + MNXM1102128 → MNXM3 + MNXM1104823  (cytosol_11)
   Genes: HRD57_08630 or HRD57_08430

36123. MNXR94773_c11
   MNXM3 + MNXM1107981 + MNXM3452 → MNXM11 + MNXM728294 + MNXM2029  (cytosol_11)

36124. MNXR94776_c11
   MNXM3 + MNXM729358 + MNXM236 → MNXM11 + MNXM728294 + MNXM737492  (cytosol_11)

36125. MNXR154158_c11
   MNXM3 + MNXM1108175 → MNXM1 + MNXM40333 + MNXM1103987  (cytosol_11)
   Genes: HRD57_09065

36126. MNXR99928_c11
   MNXM1103987 → MNXM731056  (cytosol_11)
   Genes: HRD57_12690 and HRD57_12695

36127. MNXR145947_c11
   MNXM3 + MNXM731056 → MNXM1 + MNXM40333 + MNXM1103932  (cytosol_11)
   Genes: HRD57_03215 or HRD57_04645

36128. MNXR189836_c11
   MNXM1 + MNXM73 + MNXM1104559 → MNXM23 + MNXM1103428  (cytosol_11)
   Genes: HRD57_03220

36129. MNXR189682_c11
   MNXM1103428 + MNXM1104207 → MNXM1 + MNXM1104559 + MNXM1103302  (cytosol_11)
   Genes: HRD57_11500

36130. MNXR190163_c11_r
   MNXM40333 + MNXM1104559 → MNXM728294 + MNXM1103428  (cytosol_11)
   Genes: HRD57_00980

36131. MNXR189906_c11
   MNXM1103428 + MNXM1103104 → MNXM1 + MNXM1104559 + MNXM1104823  (cytosol_11)
   Genes: HRD57_11500

36132. MNXR191992_c11
   MNXM1 + MNXM1107904 → MNXM13 + MNXM1106156  (cytosol_11)
   Genes: HRD57_02975 and HRD57_02990

36133. MNXR106756_c11_r
   MNXM46 + MNXM1106156 → MNXM23 + MNXM1107904  (cytosol_11)
   Genes: HRD57_02990

36134. MNXR106756_c11
   MNXM23 + MNXM1107904 → MNXM46 + MNXM1106156  (cytosol_11)
   Genes: HRD57_02990

36135. MNXR192556_c11_r
   MNXM741173 + MNXM46 → MNXM20 + MNXM1108206  (cytosol_11)
   Genes: HRD57_01255 or HRD57_06070 or HRD57_07125

36136. MNXR96085_c11
   MNXM3 + MNXM1108206 → MNXM40333 + MNXM1177  (cytosol_11)
   Genes: HRD57_03635 or HRD57_03075

36137. MNXR96085_c11_r
   MNXM40333 + MNXM1177 → MNXM3 + MNXM1108206  (cytosol_11)
   Genes: HRD57_03635 or HRD57_03075

36138. MNXR192576_c11
   MNXM3 + MNXM1108206 + MNXM737371 → MNXM1 + MNXM40333 + MNXM9 + MNXM1104647  (cytosol_11)

36139. MNXR192572_c11
   MNXM1 + MNXM1105740 → MNXM159 + MNXM13  (cytosol_11)
   Genes: HRD57_06400 or HRD57_02990 and HRD57_02975

36140. MNXR109104_c11_r
   MNXM159 + MNXM729302 + MNXM1093360 → H2O + MNXM1676  (cytosol_11)
   Genes: HRD57_01980

36141. MNXR109104_c11
   H2O + MNXM1676 → MNXM159 + MNXM729302 + MNXM1093360  (cytosol_11)
   Genes: HRD57_01980

36142. MNXR104315_c11_r
   MNXM159 + MNXM729302 + MNXM732923 → H2O + MNXM731932  (cytosol_11)
   Genes: HRD57_01980

36143. MNXR104315_c11
   H2O + MNXM731932 → MNXM159 + MNXM729302 + MNXM732923  (cytosol_11)
   Genes: HRD57_01980

36144. MNXR102311_c11
   MNXM729302 + MNXM337 → H2O + MNXM1458  (cytosol_11)

36145. MNXR95436_c11
   MNXM1458 → MNXM1 + MNXM23 + MNXM421  (cytosol_11)
   Genes: HRD57_06885

36146. MNXR191945_c11
   MNXM1 + MNXM738702 + MNXM1108073 → MNXM5 + MNXM9 + MNXM739946  (cytosol_11)
   Genes: HRD57_07825

36147. MNXR145250_c11
   MNXM5 + MNXM1103903 → MNXM1 + MNXM738702 + MNXM730402  (cytosol_11)
   Genes: HRD57_03495

36148. MNXR97145_c11
   MNXM1 + MNXM73 + MNXM735047 → MNXM23 + MNXM286  (cytosol_11)
   Genes: HRD57_03220

36149. MNXR103067_c11
   H2O + MNXM23 + MNXM232 → MNXM26 + MNXM13 + MNXM191  (cytosol_11)
   Genes: HRD57_02225

36150. MNXR152930_c11_r
   MNXM1 + MNXM26 + MNXM319 → MNXM738068 + MNXM739518  (cytosol_11)
   Genes: HRD57_01980

36151. MNXR96341_c11
   MNXM738068 + MNXM1020 → 2 MNXM1 + MNXM1105732 + MNXM304  (cytosol_11)

36152. MNXR154647_c11_r
   MNXM1105732 + MNXM37 → H2O + MNXM1092537  (cytosol_11)
   Genes: HRD57_02725

36153. MNXR154647_c11
   H2O + MNXM1092537 → MNXM1105732 + MNXM37  (cytosol_11)
   Genes: HRD57_02725

36154. MNXR123344_c11_r
   MNXM1105732 + MNXM1108206 → H2O + MNXM40494  (cytosol_11)
   Genes: HRD57_02725

36155. MNXR123344_c11
   H2O + MNXM40494 → MNXM1105732 + MNXM1108206  (cytosol_11)
   Genes: HRD57_02725

36156. MNXR137141_c11_r
   MNXM1105732 + MNXM738804 → H2O + MNXM1 + MNXM8868  (cytosol_11)
   Genes: HRD57_02725

36157. MNXR190575_c11
   H2O + MNXM1 + MNXM1105760 → MNXM729302 + MNXM1103335  (cytosol_11)

36158. MNXR145303_c11
   H2O + MNXM1103335 → MNXM1108051 + MNXM732487  (cytosol_11)
   Genes: HRD57_08045

36159. MNXR145262_c11
   H2O + MNXM8 + MNXM732487 → MNXM1 + MNXM10 + MNXM174  (cytosol_11)
   Genes: HRD57_02085 or HRD57_02195

36160. MNXR145064_c11_r
   MNXM1 + MNXM10 + MNXM731056 → MNXM8 + MNXM731248  (cytosol_11)
   Genes: HRD57_09340

36161. MNXR100587_c11
   H2O + 2 MNXM8 + MNXM1281 → 3 MNXM1 + 2 MNXM10 + MNXM1107769  (cytosol_11)

36162. MNXR101009_c11_r
   MNXM1 + MNXM10 + MNXM1093274 → MNXM8 + MNXM490899 + MNXM909  (cytosol_11)

36163. MNXR101009_c11
   MNXM8 + MNXM490899 + MNXM909 → MNXM1 + MNXM10 + MNXM1093274  (cytosol_11)

36164. MNXR101040_c11_r
   MNXM1 + MNXM10 + MNXM23 → MNXM8 + MNXM731835  (cytosol_11)
   Genes: HRD57_01835 or HRD57_00195 or HRD57_12910

36165. MNXR101281_c11
   MNXM731835 → MNXM731834  (cytosol_11)

36166. MNXR151787_c11
   MNXM731834 + 2 MNXM731953 → 2 MNXM1 + MNXM23 + 2 MNXM731962  (cytosol_11)
   Genes: HRD57_04760

36167. MNXR107089_c11
   MNXM1 + MNXM738702 + MNXM1102789 → MNXM5 + MNXM727276 + MNXM4534  (cytosol_11)
   Genes: HRD57_02805

36168. MNXR107089_c11_r
   MNXM5 + MNXM727276 + MNXM4534 → MNXM1 + MNXM738702 + MNXM1102789  (cytosol_11)
   Genes: HRD57_02805

36169. MNXR191232_c11
   MNXM1 + MNXM1108073 → MNXM892  (cytosol_11)
   Genes: HRD57_00825

36170. MNXR126095_c11
   H2O + MNXM892 → 2 MNXM1 + MNXM9 + MNXM727604  (cytosol_11)
   Genes: HRD57_00825

36171. MNXR107141_c11
   MNXM1 + MNXM738702 + MNXM773 → H2O + MNXM5 + MNXM274  (cytosol_11)
   Genes: HRD57_02195

36172. MNXR191204_c11
   MNXM5 + MNXM89661 → MNXM1 + MNXM738702 + MNXM1093495  (cytosol_11)
   Genes: HRD57_00415

36173. MNXR191204_c11_r
   MNXM1 + MNXM738702 + MNXM1093495 → MNXM5 + MNXM89661  (cytosol_11)
   Genes: HRD57_00415